One subsystem of gxh1_transposed_filled_constrained (YahyaFarooqi/AntiGEM), a genome-scale metabolic model of Bacillus subtilis subsp. subtilis str. 168: 5 reactions and 4 genes.
The model file names no subsystems; reactions are grouped by the subsystem or pathway that their identifiers have in BiGG, VMH, KEGG or MetaCyc, so a group may be only a fragment of its pathway.

reaction | equation | compartment | EC | gene rule | PMID
Glycerol kinase | ATP + Glycerol → ADP + Glycerol 3-phosphate + H+ | cytosol | 2.7.1.30 | glpK | -
Phosphopentomutase | Alpha-D-Ribose 1-phosphate ⇌ Alpha-D-Ribose 5-phosphate | cytosol | 5.4.2.7, 5.4.2.2 | deoB | -
Phosphopentomutase 2 (deoxyribose) | 2-Deoxy-D-ribose 1-phosphate ⇌ 2-Deoxy-D-ribose 5-phosphate | cytosol | 5.4.2.7 | deoB | -
Deoxyribose-phosphate aldolase | 2-Deoxy-D-ribose 5-phosphate ⇌ Acetaldehyde + Glyceraldehyde 3-phosphate | cytosol | 4.1.2.4 | deoC | -
Phosphoglucomutase | D-Glucose 1-phosphate ⇌ D-Glucose 6-phosphate | cytosol | 5.4.2.2, 5.4.2.8, 5.4.2.5 | glmM | -

Genes: glpK, deoC, deoB, glmM

Subsystem: Alternate Carbon Metabolism